One subsystem of 426430.24 (emmamglass/PATHGENN), a genome-scale metabolic model of Staphylococcus aureus subsp. aureus str. Newman: 4 reactions and 2 genes.
The model file names no subsystems; reactions are grouped by the subsystem or pathway that their identifiers have in BiGG, VMH, KEGG or MetaCyc, so a group may be only a fragment of its pathway.
The model names genes by KEGG entries, such as mmw:Mmwyl1_3894. These are probably homologs, not this organism's own genes.

1. rxn07804, EC 1.-.-.-
   Trinitrotoluene + 2 NADPH + 2 H+ <=> 4-Hydroxylamino-2,6-dinitrotoluene + H2O + 2 NADP  (cytosol)
   Genes: mmw:Mmwyl1_3894

2. rxn07807, EC 1.-.-.-
   2 NADH + 2 H+ + Trinitrotoluene <=> 2 NAD + H2O + 4-Hydroxylamino-2,6-dinitrotoluene  (cytosol)
   Genes: mmw:Mmwyl1_3894

3. rxn07832, EC 1.-.-.-
   2 NADH + 2 H+ + Trinitrotoluene <=> 2-Hydroxylamino-4,6-dinitrotoluene + H2O + 2 NAD  (cytosol)
   Genes: mmw:Mmwyl1_3894

4. acetyl-CoA:2,4-diamino-6-nitrotoluene N-acetyltransferase, EC 2.3.1.5
   2,4-Diamino-6-nitrotoluene + Acetyl-CoA => 4-Acetamido-2-amino-6-nitrotoluene + CoA  (cytosol)
   Genes: pbj:VN24_21995

Genes: mmw:Mmwyl1_3894, pbj:VN24_21995

Subsystem: Nitrotoluene degradation